filtered-Reactions.tbl (DriesClose/Validation-PaRMMoSaHN): glucosinolate biosynthesis from tyrosine
Organism: an organism or community that the file does not name
7 reactions and 2 genes.

- H2O + L-Cysteine -> Pyruvate + H+ + NH3 + H2S in the cytosol. L-Cysteine hydrogen-sulfide-lyase (deaminating; pyruvate-forming) (EC 4.4.1.1, 4.2.1.15), encoded by BPNJPA_09045 or BPNJPA_14750. KEGG R00782; MetaNetX MNXR96994.
- H2O + L-Cystine <-> Pyruvate + NH3 + Thiocysteine in the cytosol. L-Cystine L-Cysteine-lyase (deaminating) (EC 4.4.1.1, 4.2.1.15), encoded by BPNJPA_09045 or BPNJPA_14750. KEGG R02408; MetaNetX MNXR96943.
- H2O + Cystathionine -> Pyruvate + NH3 + Homocysteine in the cytosol. Cystathionine L-homocysteine-lyase (deaminating) (EC 4.4.1.13, 4.4.1.6, 4.4.1.8), encoded by BPNJPA_14750.
- H2O + Selenocystathionine -> Pyruvate + NH3 + Selenohomocysteine in the cytosol. Selenocystathionine L-homocysteine-lyase (deaminating) (EC 4.4.1.13, 4.4.1.6, 4.4.1.8), encoded by BPNJPA_14750. KEGG R04941; MetaNetX MNXR104316.
- H+ + H2O + S-Alkyl-L-cysteine -> Pyruvate + NH3 + Alkyl thiol in the cytosol. S-Alkyl-L-cysteine alkylthiol-lyase (deaminating) (EC 4.4.1.13, 4.4.1.6, 4.4.1.8), encoded by BPNJPA_14750. KEGG R02953; MetaNetX MNXR107849.
- H+ + H2O + S-Aryl-L-cysteine -> Pyruvate + NH3 + RSH in the cytosol. RS-CH2-CH(NH3+)COO- thiol-lyase (deaminating) (EC 4.4.1.13, 4.4.1.6, 4.4.1.8), encoded by BPNJPA_14750. KEGG R03528; MetaNetX MNXR108231.
- H2O + (2R)-2-azaniumyl-4-{[(2R)-2-azaniumyl-2-carboxylatoethyl]sulfanyl}butanoate -> Pyruvate + NH3 + Homocysteine in the cytosol. L-cystathionine L-homocysteine-lyase (deaminating; pyruvate-forming) (EC 4.4.1.13, 4.4.1.6, 4.4.1.8), encoded by BPNJPA_14750.

Genes: BPNJPA_09045, BPNJPA_14750